SRR9220675.asm1 (Gibbons-Lab/2021_microbiome_course_data): Histidine metabolism
Organism: an organism or community that the file does not name
16 reactions and 12 genes.
The model file names no subsystems; reactions are grouped by the subsystem or pathway that their identifiers have in BiGG, VMH, KEGG or MetaCyc, so a group may be only a fragment of its pathway.

- ATP + Alpha-D-Ribose 5-phosphate ⇌ AMP + H+ + 5-Phospho-alpha-D-ribose 1-diphosphate in the cytosol. Phosphoribosylpyrophosphate synthetase (EC 2.7.6.1), encoded by k141_48_19.
- ATP + 5-Phospho-alpha-D-ribose 1-diphosphate → Diphosphate + 1-(5-Phosphoribosyl)-ATP in the cytosol. ATP phosphoribosyltransferase (EC 2.4.2.17), encoded by k141_66_4.
- H2O + 1-(5-Phosphoribosyl)-ATP → H+ + Diphosphate + 1-(5-Phosphoribosyl)-AMP in the cytosol. Phosphoribosyl-ATP pyrophosphatase (EC 3.6.1.31), encoded by k141_66_11 or k141_66_12 or k141_66_5.
- H2O + 1-(5-Phosphoribosyl)-AMP → 1-(5-Phosphoribosyl)-5-[(5-phosphoribosylamino)methylideneamino]imidazole-4-carboxamide in the cytosol. Phosphoribosyl-AMP cyclohydrolase (EC 3.5.4.19), encoded by k141_66_11 or k141_66_5.
- 1-(5-Phosphoribosyl)-5-[(5-phosphoribosylamino)methylideneamino]imidazole-4-carboxamide ⇌ 5-[(5-phospho-1-deoxyribulos-1-ylamino)methylideneamino]-1-(5-phosphoribosyl)imidazole-4-carboxamide in the cytosol. 1-(5-phosphoribosyl)-5-[(5-phosphoribosylamino)methylideneamino)imidazole-4-carboxamide isomerase (EC 5.3.1.16), encoded by k141_66_9.
- L-Glutamine + 5-[(5-phospho-1-deoxyribulos-1-ylamino)methylideneamino]-1-(5-phosphoribosyl)imidazole-4-carboxamide → 5-Amino-1-(5-Phospho-D-ribosyl)imidazole-4-carboxamide + D-erythro-1-(Imidazol-4-yl)glycerol 3-phosphate + L-Glutamate + H+ in the cytosol. Imidazole-glycerol-3-phosphate synthase (EC 2.4.2.-, 4.1.3.-), encoded by k141_66_10 or k141_66_8 or (k141_66_10 and k141_66_8).
- D-erythro-1-(Imidazol-4-yl)glycerol 3-phosphate → H2O + 3-(Imidazol-4-yl)-2-oxopropyl phosphate in the cytosol. Imidazoleglycerol-phosphate dehydratase (EC 4.2.1.19), encoded by k141_66_7.
- L-Glutamate + 3-(Imidazol-4-yl)-2-oxopropyl phosphate → 2-Oxoglutarate + L-Histidinol phosphate in the cytosol. Histidinol-phosphate transaminase (EC 2.6.1.9), encoded by k141_66_6 or k141_95_10.
- H2O + L-Histidinol phosphate → L-Histidinol + Phosphate in the cytosol. Histidinol-phosphatase (EC 3.1.3.15), encoded by k141_66_7.
- H2O + L-Histidinol + 2 NAD+ → 3 H+ + L-Histidine + 2 NADH in the cytosol. Histidinol dehydrogenase, cytosol (EC 1.1.1.23), encoded by k141_66_5.
- L-Histidine → Ammonium + Urocanate in the cytosol. Histidase r (EC 4.3.1.3), no gene assigned.
- H2O + Urocanate → 4-Imidazolone-5-propanoate in the cytosol. Urocanase (EC 4.2.1.49), no gene assigned.
- 4-Imidazolone-5-propanoate + H2O → N-Formimidoyl-L-glutamate in the cytosol. Imidazolonepropionase (EC 3.5.2.7), encoded by k141_54_17.
- H2O + L-Histidinol + 2 NAD+ → 3 H+ + L-Histidine + 2 NADH in the cytosol. Histidinol dehydrogenase (EC 1.1.1.23), encoded by k141_66_5.
- L-Histidinol + NAD+ ⇌ H+ + L-histidinal + NADH in the cytosol. Histidinol dehydrogenase step (Histidinal forming), encoded by k141_66_5.
- H2O + L-histidinal + NAD+ → 2 H+ + L-Histidine + NADH in the cytosol. Histidinol dehydrogenase (histidine forming), encoded by k141_66_5.